Nostoc-punctiforme (paromita98/RECONSTRUCTION-OF-GENOME-SCALE-METABOLIC-MODEL): mitochondrial NADPH production (yeast)
Organism: Nostoc punctiforme
33 reactions and 15 genes.

reaction | equation | compartment | EC | gene rule | PMID
ATP:NAD+ 2'-phosphotransferase | ATP + NAD => H+ + ADP + NADP | cytosol | 2.7.1.23 | NC_010628_1_5227464_5226550 or NC_010628_1_6938113_6937199 | -
ATP:NADH 2'-phosphotransferase | ATP + NADH => H+ + ADP + NADPH | cytosol | 2.7.1.86, 2.7.1.96 | - | -
2,5-dioxopentanoate:NADP+ 5-oxidoreductase | H2O + NADP + 2,5-Dioxopentanoate <=> 2 H+ + 2-Oxoglutarate + NADPH | cytosol | 1.2.1.26 | NC_010628_1_1438451_1439875 or NC_010628_1_5750450_5749086 or NC_010628_1_6551287_6552795 or NC_010628_1_981508_982773 | -
Acetaldehyde:NAD+ oxidoreductase | H2O + NAD + Acetaldehyde => 2 H+ + NADH + Acetate | cytosol | 1.2.1.3, 1.1.1.70 | NC_010628_1_1438406_1439881 or NC_010628_1_6551287_6552795 or NC_010628_1_981508_982773 | -
Acetaldehyde:NADP+ oxidoreductase | H2O + NADP + Acetaldehyde => 2 H+ + NADPH + Acetate | cytosol | 1.2.1.5 | NC_010628_1_1438406_1439881 | -
3-aminopropanal:NAD+ oxidoreductase | 2 H+ + NADH + beta-Alanine <=> H2O + NAD + 3-Aminopropanal | cytosol | 1.2.1.3, 1.1.1.70 | NC_010628_1_1438406_1439881 or NC_010628_1_6551287_6552795 or NC_010628_1_981508_982773 | -
D-Glyceraldehyde:NAD+ oxidoreductase | H2O + NAD + D-Glyceraldehyde => 2 H+ + NADH + Glycerate | cytosol | 1.2.1.3, 1.1.1.70 | NC_010628_1_1438439_1439884 or NC_010628_1_6551287_6552795 or NC_010628_1_981508_982773 | -
4-Aminobutyraldehyde:NAD+ oxidoreductase | H2O + NADP + 4-Aminobutanal => 2 H+ + NADPH + GABA | cytosol | 1.2.1.3, 1.1.1.70 | NC_010628_1_1438439_1439884 or NC_010628_1_6551287_6552795 or NC_010628_1_981508_982773 | -
4-aminobutanal:NAD+ 1-oxidoreductase | H2O + NAD + 4-Aminobutanal => 2 H+ + NADH + GABA | cytosol | 1.2.1.3, 1.1.1.70 | NC_010628_1_1438439_1439884 or NC_010628_1_6551287_6552795 or NC_010628_1_981508_982773 | -
Indole-3-acetaldehyde:NAD+ oxidoreductase | H2O + NAD + Indoleacetaldehyde <=> 2 H+ + NADH + Indoleacetate | cytosol | 1.2.1.3, 1.1.1.70 | NC_010628_1_1438439_1439884 or NC_010628_1_6551287_6552795 or NC_010628_1_981508_982773 | -
2-Propyn-1-al:NAD+ oxidoreductase | H2O + NAD + 2-Propyn-1-al <=> 2 H+ + NADH + Propynoate | cytosol | 1.2.1.3, 1.1.1.70 | NC_010628_1_1438439_1439884 or NC_010628_1_6551287_6552795 or NC_010628_1_981508_982773 | -
D-Glucuronolactone:NAD+ oxidoreductase | 2 H2O + NAD + Glucurone => 3 H+ + NADH + D-Glucarate | cytosol | 1.2.1.3, 1.1.1.70 | NC_010628_1_1438439_1439884 or NC_010628_1_6551287_6552795 or NC_010628_1_981508_982773 | -
4-Trimethylammoniobutanal:NAD+ 1-oxidoreductase | H2O + NAD + 4-Trimethylammoniobutanal <=> 2 H+ + NADH + gamma-butyrobetaine | cytosol | 1.2.1.3, 1.1.1.70 | NC_010628_1_1438448_1439881 or NC_010628_1_5750450_5749086 or NC_010628_1_6551287_6552795 or NC_010628_1_981508_982773 | -
3,4-Dihydroxyphenylacetaldehyde:NAD+ oxidoreductase | H2O + NAD + Protocatechuatealdehyde <=> 2 H+ + NADH + Homoprotocatechuate | cytosol | 1.2.1.3, 1.1.1.70 | NC_010628_1_1438448_1439881 or NC_010628_1_6551287_6552795 or NC_010628_1_981508_982773 | -
(S)-Methylmalonate semialdehyde:NAD+ oxidoreductase | H2O + NAD + 3-Oxo-2-methylpropanoate <=> 2 H+ + NADH + Methylmalonate | cytosol | 1.2.1.3, 1.1.1.70 | NC_010628_1_1438439_1439884 or NC_010628_1_6551287_6552795 or NC_010628_1_981508_982773 | -
Imidazole acetaldehyde:NAD+ oxidoreductase | H2O + NAD + Imidazole acetaldehyde <=> 2 H+ + NADH + 4-Imidazoleacetate | cytosol | 1.2.1.3, 1.1.1.70 | NC_010628_1_1438439_1439884 or NC_010628_1_6551287_6552795 or NC_010628_1_981508_982773 | -
3alpha,7alpha-Dihydroxy-5beta-cholestan-26-al:NAD+ oxidoreductase | H2O + NAD + 3alpha,7alpha-Dihydroxy-5beta-cholestan-26-al <=> 2 H+ + NADH + 3alpha,7alpha-Dihydroxy-5beta-cholestanate | cytosol | 1.2.1.3, 1.1.1.70 | NC_010628_1_1438439_1439884 or NC_010628_1_6551287_6552795 or NC_010628_1_981508_982773 | -
3,4-Dihydroxymandelaldehyde:NAD+ oxidoreductase | H2O + NAD + 3,4-Dihydroxymandelaldehyde <=> 2 H+ + NADH + Dihydroxymandelic acid | cytosol | 1.2.1.3, 1.1.1.70 | NC_010628_1_1438406_1439881 or NC_010628_1_6551287_6552795 or NC_010628_1_981508_982773 | -
3-Methoxy-4-hydroxyphenylglycolaldehyde:NAD+ oxidoreductase | H2O + NAD + 3-Methoxy-4-hydroxyphenylglycolaldehyde <=> 2 H+ + NADH + Vanillylmandelic acid | cytosol | 1.2.1.3, 1.1.1.70 | NC_010628_1_1438406_1439881 or NC_010628_1_6551287_6552795 or NC_010628_1_981508_982773 | -
5-Hydroxyindoleacetaldehyde:NAD+ oxidoreductase | H2O + NAD + 5-Hydroxyindoleacetaldehyde <=> 2 H+ + NADH + 5-Hydroxyindoleacetate | cytosol | 1.2.1.3, 1.1.1.70 | NC_010628_1_1438439_1439884 or NC_010628_1_6551287_6552795 or NC_010628_1_981508_982773 | -
N4-Acetylaminobutanal:NAD+ oxidoreductase | H2O + NAD + N4-Acetylaminobutanal <=> 2 H+ + NADH + 4-Acetamidobutanoate | cytosol | 1.2.1.3, 1.1.1.70 | NC_010628_1_1438439_1439884 or NC_010628_1_6551287_6552795 or NC_010628_1_981508_982773 | -
6-Oxohexanoate:NADP oxidoreductase | H2O + NADP + 6-Oxohexanoate <=> 2 H+ + NADPH + Adipate | cytosol | 1.2.1.63 | NC_010628_1_1438451_1439875 | -
Chloroacetaldehyde:NAD+ oxidoreductase | H2O + NAD + 2-Chloroethanal <=> 2 H+ + NADH + Chloroacetic acid | cytosol | 1.2.1.3, 1.1.1.70 | NC_010628_1_1438439_1439884 or NC_010628_1_6551287_6552795 or NC_010628_1_981508_982773 | -
Aldehyde:NAD+ oxidoreductase | H2O + NAD + Perillaldehyde <=> 2 H+ + NADH + Perillic acid | cytosol | 1.2.1.3, 1.1.1.70 | NC_010628_1_1438439_1439884 or NC_010628_1_6551287_6552795 or NC_010628_1_981508_982773 | -
NADH:ubiquinone oxidoreductase | H+ + NADH + Q => NAD + QH2 | cytosol | 1.6.5.9 | (NC_010628_1_1128334_1126964 or NC_010628_1_4643707_4644846 or NC_010628_1_5376221_5375019 or NC_010628_1_629918_628677 or NC_010628_1_7651240_7649744) and NC_010628_1_6940898_6939987 | -
1-octanal dehydrogenase (NAD+) | H2O + NAD + octanal <=> 2 H+ + NADH + octanoate | cytosol | 1.2.1.3, 1.1.1.70 | NC_010628_1_1438439_1439884 or NC_010628_1_6551287_6552795 or NC_010628_1_981508_982773 | -
fatty aldehyde dehydrogenase | H2O + NAD + 1-Octanal <=> 2 H+ + NADH + octanoate | cytosol | 1.2.1.3, 1.1.1.70 | NC_010628_1_1438439_1439884 or NC_010628_1_6551287_6552795 or NC_010628_1_981508_982773 | -
NAD kinase (GTP) | NAD + GTP => H+ + NADP + GDP | cytosol | 2.7.1.23 | NC_010628_1_5227464_5226550 or NC_010628_1_6938113_6937199 | -
NAD kinase (dATP) | NAD + dATP => H+ + NADP + dADP | cytosol | 2.7.1.23 | NC_010628_1_5227464_5226550 or NC_010628_1_6938113_6937199 | -
NAD kinase (dGTP) | NAD + dGTP => H+ + NADP + dGDP | cytosol | 2.7.1.23 | NC_010628_1_5227464_5226550 or NC_010628_1_6938113_6937199 | -
NAD kinase (dCTP) | NAD + dCTP => H+ + NADP + dCDP | cytosol | 2.7.1.23 | NC_010628_1_5227464_5226550 or NC_010628_1_6938113_6937199 | -
NAD kinase (dTTP) | NAD + TTP => H+ + NADP + dTDP | cytosol | 2.7.1.23 | NC_010628_1_5227464_5226550 or NC_010628_1_6938113_6937199 | -
3-Butyn-1-al:NAD+ oxidoreductase | H2O + NAD + 3-Butyn-1-al <=> 2 H+ + NADH + 3-Butynoate | cytosol | 1.2.1.3, 1.1.1.70 | NC_010628_1_1438439_1439884 or NC_010628_1_6551287_6552795 or NC_010628_1_981508_982773 | -